One subsystem of EMBL GEMs Microbacterium paraoxydans DSM 15019, a genome-scale metabolic model of Microbacterium paraoxydans DSM 15019: 6 reactions and 7 genes.
The model file names no subsystems; reactions are grouped by the subsystem or pathway that their identifiers have in BiGG, VMH, KEGG or MetaCyc, so a group may be only a fragment of its pathway.

reaction | equation | compartment | EC | gene rule | PMID
4 hydroxyphenylacetate 3 monooxygenase nadh | H+ + NADH + O2 + 4-Hydroxyphenylacetate => H2O + NAD+ + 3-4-Dihydroxyphenylacetate | cytosol | 1.14.14.9 | WP_083370884.1 | -
3 4 dihydroxyphenylacetate 2 3 dioxygenase | O2 + 3-4-Dihydroxyphenylacetate => H+ + 2-Hydroxy-5-carboxymethylmuconate-Semialdehyde | cytosol | 1.13.11.15 | - | -
4 carboxy 2 hydroxymuconate 6 semialdehyde dehydrogenase | H2O + NAD+ + 2-Hydroxy-5-carboxymethylmuconate-Semialdehyde => 2 H+ + NADH + 5-Carboxymethyl-2-hydroxymuconate | cytosol | 1.2.1.60 | hpaE [WP_025103810_1] or WP_060923605.1 | -
5 carboxy 2 oxohept 3 enedioate decarboxylation | H+ + 5-Carboxy-2-oxohept-3-enedioate => CO2 + 2-Hydroxyhepta-2-4-dienedioate | cytosol | - | WP_060921279.1 or AC5LWX_RS07745 [WP_060922668_1] | -
2hh24dd hydratase | H2O + 2-Hydroxyhepta-2-4-dienedioate => 4-Hydroxy-2-ketopimelate | cytosol | - | AC5LWX_RS04465 [WP_060922855_1] | -
4h2kpi Lyase | 4-Hydroxy-2-ketopimelate => Pyruvate + Succinic semialdehyde | cytosol | 4.1.2.52 | AC5LWX_RS04460 [WP_060922856_1] | -

Subsystem: 4 hydroxyphenylacetate catabolism